ecMouseGEM_batch (ecModels, model): Beta oxidation of branched-chain fatty acids (mitochondrial)
Organism: an organism that the file does not name
19 reactions and 10 genes.

1. (arm)
   4(R),8-dimethyl-nonanoyl-CoA + FAD → pmet_MA-R03522  (mitochondria)
   Genes: Acadl or Acadm

2. (No1)
   5.144e-05 prot_P51174 [cytosol] + pmet_MA-R03522 [mitochondria] → 4(R),8-dimethyl-trans-2-nonenoyl-CoA [mitochondria] + FADH2 [mitochondria]
   Genes: Acadl

3. (No1)
   4(R),8-dimethyl-trans-2-nonenoyl-CoA [mitochondria] + H2O [mitochondria] + 4.9017e-08 prot_Q8BH95 [cytosol] + 4.9017e-08 prot_Q8BMS1 [cytosol] + 4.9017e-08 prot_Q9DBM2 [cytosol] → 3(S)-hydroxy-4(R),8-dimethyl-nonanoyl-CoA [mitochondria]
   Genes: Echs1 and Ehhadh and Hadha

4. (No1)
   3(S)-hydroxy-4(R),8-dimethyl-nonanoyl-CoA [mitochondria] + NAD+ [mitochondria] + 1.5288e-07 prot_Q8BMS1 [cytosol] + 1.5288e-07 prot_O08756 [cytosol] + 1.5288e-07 prot_Q61425 [cytosol] → 3-oxo-4(R),8-dimethyl-nonanoyl-CoA [mitochondria] + H+ [mitochondria] + NADH [mitochondria]
   Genes: Hadh and Hadha and Hsd17b10

5. (No1)
   3-oxo-4(R),8-dimethyl-nonanoyl-CoA [mitochondria] + CoA [mitochondria] + 1.8769e-05 prot_Q8BMS1 [cytosol] + 1.8769e-05 prot_Q8BWT1 [cytosol] + 1.8769e-05 prot_Q99JY0 [cytosol] → 2(R),6-dimethyl-heptanoyl-CoA [mitochondria] + acetyl-CoA [mitochondria]
   Genes: Acaa2 and Hadha and Hadhb

6. (No1)
   2(R),6-dimethyl-heptanoyl-CoA [mitochondria] + 4.5612e-06 prot_O09174 [cytosol] → 2(S),6-dimethyl-heptanoyl-CoA [mitochondria]
   Genes: Amacr

7. (arm)
   2(S),6-dimethyl-heptanoyl-CoA + FAD → pmet_MA-R03527  (mitochondria)
   Genes: Acadl or Acadm

8. (No1)
   5.144e-05 prot_P51174 [cytosol] + pmet_MA-R03527 [mitochondria] → 2,6-dimethyl-trans-2-heptenoyl-CoA [mitochondria] + FADH2 [mitochondria]
   Genes: Acadl

9. (No1)
   2,6-dimethyl-trans-2-heptenoyl-CoA [mitochondria] + H2O [mitochondria] + 4.9017e-08 prot_Q8BH95 [cytosol] + 4.9017e-08 prot_Q8BMS1 [cytosol] + 4.9017e-08 prot_Q9DBM2 [cytosol] → 3(S)-hydroxy-2(S),6-dimethyl-heptanoyl-CoA [mitochondria]
   Genes: Echs1 and Ehhadh and Hadha

10. (No1)
   3(S)-hydroxy-2(S),6-dimethyl-heptanoyl-CoA [mitochondria] + NAD+ [mitochondria] + 1.5288e-07 prot_Q8BMS1 [cytosol] + 1.5288e-07 prot_O08756 [cytosol] + 1.5288e-07 prot_Q61425 [cytosol] → 3-oxo-(2S)-methylisocapryloyl-CoA [mitochondria] + H+ [mitochondria] + NADH [mitochondria]
   Genes: Hadh and Hadha and Hsd17b10

11. (No1)
   3-oxo-(2S)-methylisocapryloyl-CoA [mitochondria] + CoA [mitochondria] + 1.8769e-05 prot_Q8BMS1 [cytosol] + 1.8769e-05 prot_Q8BWT1 [cytosol] + 1.8769e-05 prot_Q99JY0 [cytosol] → 4-methyl-pentanoyl-CoA [mitochondria] + propanoyl-CoA [mitochondria]
   Genes: Acaa2 and Hadha and Hadhb

12. (arm)
   4-methyl-pentanoyl-CoA + FAD → pmet_MA-R03531  (mitochondria)
   Genes: Acadl or Acadm

13. (No1)
   5.144e-05 prot_P51174 [cytosol] + pmet_MA-R03531 [mitochondria] → 4-methyl-trans-2-pentenoyl-CoA [mitochondria] + FADH2 [mitochondria]
   Genes: Acadl

14. (No1)
   4-methyl-trans-2-pentenoyl-CoA [mitochondria] + H2O [mitochondria] + 4.9017e-08 prot_Q8BH95 [cytosol] + 4.9017e-08 prot_Q8BMS1 [cytosol] + 4.9017e-08 prot_Q9DBM2 [cytosol] → 3(S)-hydroxy-4-methyl-pentanoyl-CoA [mitochondria]
   Genes: Echs1 and Ehhadh and Hadha

15. (No1)
   3(S)-hydroxy-4-methyl-pentanoyl-CoA [mitochondria] + NAD+ [mitochondria] + 1.5288e-07 prot_Q8BMS1 [cytosol] + 1.5288e-07 prot_O08756 [cytosol] + 1.5288e-07 prot_Q61425 [cytosol] → 3-oxo-4-methyl-pentanoyl-CoA [mitochondria] + H+ [mitochondria] + NADH [mitochondria]
   Genes: Hadh and Hadha and Hsd17b10

16. (No1)
   3-oxo-4-methyl-pentanoyl-CoA [mitochondria] + CoA [mitochondria] + 1.8769e-05 prot_Q8BMS1 [cytosol] + 1.8769e-05 prot_Q8BWT1 [cytosol] + 1.8769e-05 prot_Q99JY0 [cytosol] → acetyl-CoA [mitochondria] + isobutyryl-CoA [mitochondria]
   Genes: Acaa2 and Hadha and Hadhb

17. (No2)
   7.7809e-06 prot_P45952 [cytosol] + pmet_MA-R03531 [mitochondria] → 4-methyl-trans-2-pentenoyl-CoA [mitochondria] + FADH2 [mitochondria]
   Genes: Acadm

18. (No2)
   7.7809e-06 prot_P45952 [cytosol] + pmet_MA-R03527 [mitochondria] → 2,6-dimethyl-trans-2-heptenoyl-CoA [mitochondria] + FADH2 [mitochondria]
   Genes: Acadm

19. (No2)
   7.7809e-06 prot_P45952 [cytosol] + pmet_MA-R03522 [mitochondria] → 4(R),8-dimethyl-trans-2-nonenoyl-CoA [mitochondria] + FADH2 [mitochondria]
   Genes: Acadm

Genes: Acadl, Acadm, Echs1, Ehhadh, Hadha, Hadh, Hsd17b10, Acaa2, Hadhb, Amacr